Carnobacterium_maltaromaticum_S42_bc37__testmultiplegenomes.RAST.fbamodel (TheMEMOLab/SalmonMicrobialGenomeAtlas_SMGA): Phenylalanine, tyrosine and tryptophan biosynthesis
Organism: Carnobacterium maltaromaticum
21 reactions and 30 genes.
The model file names no subsystems; reactions are grouped by the subsystem or pathway that their identifiers have in BiGG, VMH, KEGG or MetaCyc, so a group may be only a fragment of its pathway.

reaction | equation | compartment | EC | gene rule | PMID
rxn01739_c0: ATP:shikimate 3-phosphotransferase | ATP + Shikimate → ADP + H+ + 3-phosphoshikimate | cytosol_0 | 2.7.1.71 | Carnobacterium_maltaromaticum_S42_bc37__testmultiplegenomes.RAST.CDS.307 | -
rxn02476_c0: Phosphoenolpyruvate 3 phosphoshikimate 5 O 1 carboxyvinyl transferase | Phosphoenolpyruvate + 3-phosphoshikimate ⇌ Phosphate + 5-O--1-Carboxyvinyl-3-phosphoshikimate | cytosol_0 | 2.5.1.19 | Carnobacterium_maltaromaticum_S42_bc37__testmultiplegenomes.RAST.CDS.305 or Carnobacterium_maltaromaticum_S42_bc37__testmultiplegenomes.RAST.CDS.304 or Carnobacterium_maltaromaticum_S42_bc37__testmultiplegenomes.RAST.CDS.306 | -
rxn01255_c0: 5 O 1 Carboxyvinyl 3 phosphoshikimate phosphate lyase chorismate forming | 5-O--1-Carboxyvinyl-3-phosphoshikimate → Phosphate + Chorismate | cytosol_0 | 4.2.3.5 | Carnobacterium_maltaromaticum_S42_bc37__testmultiplegenomes.RAST.CDS.301 | -
rxn00727_c0: Chorismate pyruvate-lyase (amino-accepting) | L-Glutamine + Chorismate → Pyruvate + L-Glutamate + H+ + Anthranilate | cytosol_0 | 4.1.3.27 | Carnobacterium_maltaromaticum_S42_bc37__testmultiplegenomes.RAST.CDS.1968 and (Carnobacterium_maltaromaticum_S42_bc37__testmultiplegenomes.RAST.CDS.1969 or Carnobacterium_maltaromaticum_S42_bc37__testmultiplegenomes.RAST.CDS.1970) | -
rxn00791_c0: N 5 Phospho D ribosylanthranilate pyrophosphate phosphoribosyl transferase | Anthranilate + PRPP → PPi + H+ + N-5-phosphoribosyl-anthranilate | cytosol_0 | 2.4.2.18 | Carnobacterium_maltaromaticum_S42_bc37__testmultiplegenomes.RAST.CDS.1967 or Carnobacterium_maltaromaticum_S42_bc37__testmultiplegenomes.RAST.CDS.1966 | -
rxn02508_c0: N-(5-Phospho-beta-D-ribosyl)anthranilate ketol-isomerase | N-5-phosphoribosyl-anthranilate ⇌ 1-(2-carboxyphenylamino)-1-deoxyribulose 5-phosphate | cytosol_0 | 5.3.1.24 | Carnobacterium_maltaromaticum_S42_bc37__testmultiplegenomes.RAST.CDS.1964 | -
rxn02507_c0: 1 2 Carboxyphenylamino 1 deoxy D ribulose 5 phosphate carboxy lyasecyclizing | H+ + 1-(2-carboxyphenylamino)-1-deoxyribulose 5-phosphate → H2O + CO2 + Indoleglycerol phosphate | cytosol_0 | 4.1.1.48 | Carnobacterium_maltaromaticum_S42_bc37__testmultiplegenomes.RAST.CDS.1965 | -
rxn01682_c0: 1S 2R 1 C indol 3 ylglycerol 3 phosphate D glyceraldehyde 3 phosphate lyase | Indoleglycerol phosphate ⇌ Glyceraldehyde3-phosphate + indol | cytosol_0 | 4.1.2.8, 4.2.1.20 | Carnobacterium_maltaromaticum_S42_bc37__testmultiplegenomes.RAST.CDS.1962 and Carnobacterium_maltaromaticum_S42_bc37__testmultiplegenomes.RAST.CDS.1963 | -
rxn00474_c0: L serine hydro lyase adding indole L tryptophan forming | L-Serine + indol → H2O + L-Tryptophan | cytosol_0 | 4.2.1.122, 4.2.1.20 | Carnobacterium_maltaromaticum_S42_bc37__testmultiplegenomes.RAST.CDS.1963 and Carnobacterium_maltaromaticum_S42_bc37__testmultiplegenomes.RAST.CDS.1962 | -
rxn01256_c0: Chorismate pyruvatemutase | Chorismate → Prephenate | cytosol_0 | 5.4.99.5 | Carnobacterium_maltaromaticum_S42_bc37__testmultiplegenomes.RAST.CDS.331 or Carnobacterium_maltaromaticum_S42_bc37__testmultiplegenomes.RAST.CDS.308 | -
rxn01268_c0: Prephenate:NAD+ oxidoreductase(decarboxylating) | NAD + Prephenate → NADH + CO2 + p-hydroxyphenylpyruvate | cytosol_0 | 1.3.1.12 | (Carnobacterium_maltaromaticum_S42_bc37__testmultiplegenomes.RAST.CDS.3065 or Carnobacterium_maltaromaticum_S42_bc37__testmultiplegenomes.RAST.CDS.303 or Carnobacterium_maltaromaticum_S42_bc37__testmultiplegenomes.RAST.CDS.3563 or Carnobacterium_maltaromaticum_S42_bc37__testmultiplegenomes.RAST.CDS.302) or (Carnobacterium_maltaromaticum_S42_bc37__testmultiplegenomes.RAST.CDS.305 or Carnobacterium_maltaromaticum_S42_bc37__testmultiplegenomes.RAST.CDS.304 or Carnobacterium_maltaromaticum_S42_bc37__testmultiplegenomes.RAST.CDS.306) | -
rxn01269_c0: Prephenate:NADP+ oxidoreductase(decarboxylating) | NADP + Prephenate → NADPH + CO2 + p-hydroxyphenylpyruvate | cytosol_0 | 1.3.1.13 | Carnobacterium_maltaromaticum_S42_bc37__testmultiplegenomes.RAST.CDS.3563 or Carnobacterium_maltaromaticum_S42_bc37__testmultiplegenomes.RAST.CDS.303 or Carnobacterium_maltaromaticum_S42_bc37__testmultiplegenomes.RAST.CDS.302 or Carnobacterium_maltaromaticum_S42_bc37__testmultiplegenomes.RAST.CDS.3065 | -
rxn01000_c0: prephenate hydro lyase decarboxylating phenylpyruvate forming | H+ + Prephenate → H2O + CO2 + Phenylpyruvate | cytosol_0 | 4.2.1.51, 4.2.1.91 | Carnobacterium_maltaromaticum_S42_bc37__testmultiplegenomes.RAST.CDS.331 or Carnobacterium_maltaromaticum_S42_bc37__testmultiplegenomes.RAST.CDS.308 | -
rxn00726_c0: chorismate pyruvate lyase amino accepting anthranilate forming | NH3 + Chorismate → H2O + Pyruvate + H+ + Anthranilate | cytosol_0 | 4.1.3.27 | (Carnobacterium_maltaromaticum_S42_bc37__testmultiplegenomes.RAST.CDS.1969 or Carnobacterium_maltaromaticum_S42_bc37__testmultiplegenomes.RAST.CDS.1970) and Carnobacterium_maltaromaticum_S42_bc37__testmultiplegenomes.RAST.CDS.1968 | -
rxn01740_c0: Shikimate NADP plus 3 oxidoreductase | NADP + Shikimate ⇌ NADPH + H+ + 3-Dehydroshikimate | cytosol_0 | 1.1.1.25, 1.1.1.282 | Carnobacterium_maltaromaticum_S42_bc37__testmultiplegenomes.RAST.CDS.295 or Carnobacterium_maltaromaticum_S42_bc37__testmultiplegenomes.RAST.CDS.3279 or Carnobacterium_maltaromaticum_S42_bc37__testmultiplegenomes.RAST.CDS.296 or Carnobacterium_maltaromaticum_S42_bc37__testmultiplegenomes.RAST.CDS.294 or Carnobacterium_maltaromaticum_S42_bc37__testmultiplegenomes.RAST.CDS.3280 | -
rxn04662_c0: shikimate:NAD+ 3-oxidoreductase | NAD + Shikimate ⇌ NADH + H+ + 3-Dehydroshikimate | cytosol_0 | 1.1.1.-, 1.1.1.282 | Carnobacterium_maltaromaticum_S42_bc37__testmultiplegenomes.RAST.CDS.295 or Carnobacterium_maltaromaticum_S42_bc37__testmultiplegenomes.RAST.CDS.3279 or Carnobacterium_maltaromaticum_S42_bc37__testmultiplegenomes.RAST.CDS.294 or Carnobacterium_maltaromaticum_S42_bc37__testmultiplegenomes.RAST.CDS.296 or Carnobacterium_maltaromaticum_S42_bc37__testmultiplegenomes.RAST.CDS.3280 | -
rxn01363_c0: L quinate NAD plus 3 oxidoreductase | NAD + Quinate ⇌ NADH + H+ + 5-Dehydroquinate | cytosol_0 | 1.1.1.24, 1.1.1.282 | Carnobacterium_maltaromaticum_S42_bc37__testmultiplegenomes.RAST.CDS.295 or Carnobacterium_maltaromaticum_S42_bc37__testmultiplegenomes.RAST.CDS.3280 or Carnobacterium_maltaromaticum_S42_bc37__testmultiplegenomes.RAST.CDS.294 or Carnobacterium_maltaromaticum_S42_bc37__testmultiplegenomes.RAST.CDS.296 or Carnobacterium_maltaromaticum_S42_bc37__testmultiplegenomes.RAST.CDS.3279 | -
rxn02213_c0: 3-Dehydroquinate hydro-lyase | 5-Dehydroquinate → H2O + 3-Dehydroshikimate | cytosol_0 | 4.2.1.10 | Carnobacterium_maltaromaticum_S42_bc37__testmultiplegenomes.RAST.CDS.3277 | -
rxn04661_c0: L-quinate:NADP+ 3-oxidoreductase | NADP + Quinate ⇌ NADPH + H+ + 5-Dehydroquinate | cytosol_0 | 1.1.1.282 | Carnobacterium_maltaromaticum_S42_bc37__testmultiplegenomes.RAST.CDS.294 or Carnobacterium_maltaromaticum_S42_bc37__testmultiplegenomes.RAST.CDS.296 or Carnobacterium_maltaromaticum_S42_bc37__testmultiplegenomes.RAST.CDS.3280 or Carnobacterium_maltaromaticum_S42_bc37__testmultiplegenomes.RAST.CDS.3279 or Carnobacterium_maltaromaticum_S42_bc37__testmultiplegenomes.RAST.CDS.295 | -
rxn01332_c0: Phosphoenolpyruvate D erythrose 4 phosphate C 1 carboxyvinyltransferase phosphate hydrolysing 2 carboxy 2 oxoethyl forming | H2O + Phosphoenolpyruvate + D-Erythrose4-phosphate → Phosphate + DAHP | cytosol_0 | 2.5.1.54, 4.1.2.15 | Carnobacterium_maltaromaticum_S42_bc37__testmultiplegenomes.RAST.CDS.298 or Carnobacterium_maltaromaticum_S42_bc37__testmultiplegenomes.RAST.CDS.297 | -
rxn02212_c0: 2 Dehydro 3 deoxy D arabino heptonate 7 phosphate phosphate lyase cyclyzing | DAHP → Phosphate + 5-Dehydroquinate | cytosol_0 | 4.2.3.4 | Carnobacterium_maltaromaticum_S42_bc37__testmultiplegenomes.RAST.CDS.299 or Carnobacterium_maltaromaticum_S42_bc37__testmultiplegenomes.RAST.CDS.300 | -